Taurine and hypotaurine metabolism in Escherichia coli 96 0428
Subsystem of AGORA2 Escherichia coli 96 0428, a genome-scale metabolic model of Escherichia coli 96 0428, version 2.01. It holds 3 reactions and 7 genes.

- L-cysteate(1-) + H+ => CO2 + Taurine in the cytosol. 3-Sulfoalanine Carboxy-Lyase (EC 4.1.1.15, 4.1.1.29), encoded by WP_001295380.1 or WP_000978640.1.
- L-arginine + Taurine <=> Ornithine + Taurocyamine in the cytosol. L-arginine:taurine amidinotransferase, encoded by BE38_RS23100 or BE38_RS09120 or BE38_RS01615 or BE38_RS18950.
- H2O + Hypotaurine + NAD+ <=> H+ + NADH + Taurine in the cytosol. Hypotaurine:NAD+ Oxidoreductase, encoded by WP_000160811.1.